AGORA2 Streptococcus pneumoniae INV200, a genome-scale metabolic model of Streptococcus pneumoniae INV200: subsystems with one or two reactions

1. 4-oxalocrotonate tautomerase, EC 5.3.2.6
   2-Hydroxymuconate ⇌ 4-Oxalocrotonate  (cytosol)
   Genes: SPNINV200_RS05015
Subsystem: Benzoate degradation

1. acetolactate decarboxylase, EC 4.1.1.5
   (S)-2-Acetolactate + H+ → (R)-Acetoin + CO2  (cytosol)
   Genes: SPNINV200_RS06600
2. acetoin dehydrogenase complex, EC 2.3.1.190
   (R)-Acetoin + CoA + NAD+ ⇌ Acetaldehyde + Acetyl-CoA + H+ + NADH  (cytosol)
   Genes: SPNINV200_RS05695 and SPNINV200_RS05690 and SPNINV200_RS05700 and SPNINV200_RS05705
Subsystem: Butanoate metabolism

1. Acetyl Coenzyme A Acp Transacylase, EC 2.3.1.38
   acyl carrier protein + Acetyl-CoA ⇌ Acetyl-ACP + CoA  (cytosol)
   Genes: SPNINV200_RS02015 and SPNINV200_RS02040
2. Malonyl Coenzyme A-Acp Transacylase, EC 2.3.1.85
   acyl carrier protein + Malonyl-CoA ⇌ CoA + Malonyl-[acyl-carrier protein]  (cytosol)
   Genes: SPNINV200_RS02030
Subsystem: Fatty acid oxidation

1. L-ascorbate 6-phosphate lactonase, EC 3.1.1.-
   L-ascorbate-6-phosphate + H2O → 3-keto-L-gulonate-6-phosphate + H+  (cytosol)
   Genes: SPNINV200_RS09945
Subsystem: Ascorbate and aldarate metabolism

1. biotin-carboxyl-carrier-protein:carbon-dioxide ligase (ADP-forming)
   Holocarboxylase (biotin covalent bound to Lys residue of apoC) + ATP + Bicarbonate → ADP + Carboxybiotin-carboxyl-carrier protein + H+ + phosphate  (cytosol)
   Genes: SPNINV200_RS02055 and SPNINV200_RS09130 and SPNINV200_RS02045 and unknown gene
Subsystem: Biotin metabolism

1. fumarate reductase, EC 1.3.99.1
   Fumarate + Menaquinol 8 → Menaquinone 8 + Succinate  (cytosol)
2. fumarate reductase, EC 1.3.99.1
   2-Demethylmenaquinol 8 + Fumarate → 2-Demethylmenaquinone 8 + Succinate  (cytosol)
Subsystem: Citric acid cycle

1. Glucosyltransferase IV, reversible, EC 2.4.1.-
   phosphate + Sucrose ⇌ D-Fructose + D-Glucose 1-phosphate  (cytosol)
   Genes: SPNINV200_RS09095
Subsystem: Lipopolysaccharide biosynthesis

1. glutamyl-tRNA reductase, EC 1.2.1.70
   L-Glutamyl-tRNA(Glu) + H+ + NADPH → L-Glutamate 1-semialdehyde + NADP+ + tRNA (Glu)  (cytosol)
2. Glutamyl-tRNA synthetase, EC 6.1.1.17
   ATP + L-glutamate + tRNA (Glu) → AMP + L-Glutamyl-tRNA(Glu) + Diphosphate  (cytosol)
   Genes: SPNINV200_RS10220
Subsystem: tRNA Charging

1. Carboxylic Acid Dissociation, EC 4.2.1.1
   CO2 + H2O ⇌ H+ + Bicarbonate  (cytosol)
   Genes: SPNINV200_RS00160
Subsystem: Miscellaneous

1. isochorismatase, EC 3.3.2.1
   H2O + Isochorismate → 2,3-Dihydro-2,3-dihydroxybenzoate + Pyruvate  (cytosol)
   Genes: SPNINV200_RS08345
Subsystem: Biosynthesis of siderophore group nonribosomal peptides

1. Phosphoglycolate Phosphatase, EC 3.1.3.18
   2-phosphonatoglycolate(3-) + H2O → glycolate + phosphate  (cytosol)
   Genes: SPNINV200_RS00520
Subsystem: Glyoxylate and dicarboxylate metabolism

1. Inorganic Diphosphatase, EC 3.6.1.1
   H2O + Diphosphate → H+ + 2 phosphate  (cytosol)
   Genes: SPNINV200_RS07315
Subsystem: Oxidative phosphorylation

1. RE1944, EC 2.3.1.65
   ATP + Lipoate ⇌ lipoyl-AMP(1-) + Diphosphate  (cytosol)
   Genes: SPNINV200_RS05710
Subsystem: Lipoate metabolism

1. Superoxide Dismutase, EC 1.15.1.1
   2 H+ + 2 superoxide → Hydrogen peroxide + O2  (cytosol)
   Genes: SPNINV200_RS03605
2. hydrogen peroxide reductase (thioredoxin), EC 1.11.1.7
   Hydrogen peroxide + Reduced thioredoxin → 2 H2O + Oxidized thioredoxin  (cytosol)
   Genes: SPNINV200_RS08480
Subsystem: ROS detoxification

1. Peptide-methionine thioredoxin-disulfide S-oxidoreductase
   H2O + Peptide-L-methionine + Oxidized thioredoxin ⇌ Peptide-L-methionine (R)-S-oxide + Reduced thioredoxin  (cytosol)
   Genes: SPNINV200_RS03115 or SPNINV200_RS06430
Subsystem: Others

1. Thioredoxin reductase (EC 1.8.1.9)
   H+ + NADPH + Oxidized thioredoxin ⇌ NADP+ + Reduced thioredoxin  (cytosol)
   Genes: SPNINV200_RS07465 or SPNINV200_RS06930
Subsystem: Sulfur metabolism

1. D-Xylulose-5-phosphate:formaldehyde glycolaldehydetransferase
   formaldehyde + D-xylulose 5-phosphate(2-) ⇌ glycerone + Glyceraldehyde 3-phosphate  (cytosol)
Subsystem: Methane metabolism

1. ATP:(R)-Glycerate 3-Phosphotransferase Ec:2.7.1.31
   ATP + D-glycerate → 3-Phospho-D-glycerate + ADP + H+  (cytosol)
   Genes: SPNINV200_RS08400 or SPNINV200_RS02640
Subsystem: Unassigned